S. cerevisiae genome-scale model (Sophlechim/Modelagem-in-silico-de-plataformas-microbianas-em-escala-gen-mica): Arginine metabolism
Organism: Saccharomyces cerevisiae S288C
20 reactions and 18 genes.

1. L-asparaginase 2, EC 3.5.1.1
   L-asparagine_C4H8N2O3 -> L-aspartate_C4H7NO4 + NH3_H3N  (cytosol)
   Genes: ASP3-2

2. Argininosuccinate synthase, EC 6.3.4.5
   ATP_C10H16N5O13P3 + L-aspartate_C4H7NO4 + L-citrulline_C6H13N3O3 <-> AMP_C10H14N5O7P + N-(L-arginino)succinate_C10H18N4O6 + diphosphate_H4O7P2  (cytosol)
   Genes: ARG1

3. Argininosuccinate lyase, EC 4.3.2.1
   N-(L-arginino)succinate_C10H18N4O6 <-> fumarate_C4H4O4 + L-arginine_C6H14N4O2  (cytosol)
   Genes: ARG4

4. Arginase, EC 3.5.3.1
   L-arginine_C6H14N4O2 -> L-ornithine_C5H12N2O2 + urea_CH4N2O  (cytosol)
   Genes: CAR1

5. Ornithine carbamoyltransferase, EC 2.1.3.3
   carbamoyl phosphate_CH4NO5P + L-ornithine_C5H12N2O2 -> L-citrulline_C6H13N3O3 + phosphate_H3O4P  (cytosol)
   Genes: ARG3

6. Ornithine aminotransferase, EC 2.6.1.13
   2-oxoglutarate_C5H6O5 + L-ornithine_C5H12N2O2 -> L-glutamate_C5H9NO4 + L-glutamate 5-semialdehyde_C5H9NO3  (cytosol)
   Genes: CAR2

7. Ornithine decarboxylase, EC 4.1.1.17
   L-ornithine_C5H12N2O2 -> CO2_CO2 + putrescine_C4H12N2  (cytosol)
   Genes: SPE1

8. Glutamine-dependent carbamoyl-phosphate synthase, EC 6.3.5.5
   2 ATP_C10H16N5O13P3 + CO2_CO2 + L-glutamine_C5H10N2O3 -> 2 ADP_C10H15N5O10P2 + carbamoyl phosphate_CH4NO5P + L-glutamate_C5H9NO4 + phosphate_H3O4P  (cytosol)
   Genes: URA2

9. Carbamoyl-phosphate synthase arginine-specific large chain, EC 6.3.5.5
   2 ATP_C10H16N5O13P3 + CO2_CO2 + L-glutamine_C5H10N2O3 -> 2 ADP_C10H15N5O10P2 + carbamoyl phosphate_CH4NO5P + L-glutamate_C5H9NO4 + phosphate_H3O4P  (cytosol)
   Genes: CPA2

10. S-adenosylmethionine decarboxylase proenzyme, EC 4.1.1.50
   S-adenosyl-L-methionine_C15H22N6O5S <-> CO2_CO2 + S-adenosylmethioninamine_C14H23N6O3S  (cytosol)
   Genes: SPE2

11. Spermine synthase, EC 2.5.1.22
   S-adenosylmethioninamine_C14H23N6O3S + spermidine_C7H19N3 -> 5'-S-methyl-5'-thioadenosine_C11H15N5O3S + spermine_C10H26N4  (cytosol)
   Genes: SPE4

12. Spermidine synthase, EC 2.5.1.16
   putrescine_C4H12N2 + S-adenosyl-L-methionine_C15H22N6O5S -> 5'-S-methyl-5'-thioadenosine_C11H15N5O3S + spermidine_C7H19N3  (cytosol)
   Genes: SPE3

13. Deoxyhypusine synthase, EC 2.5.1.46
   spermidine_C7H19N3 [cytosol] + ubiquinone-9_C54H82O4 [mitochondrion] -> trimethylenediamine_C3H10N2 [cytosol] + ubiquinols_C14H20O4 [mitochondrion]
   Genes: DYS1

14. Amino-acid acetyltransferase, EC 2.3.1.1
   acetyl-CoA_C23H38N7O17P3S + glutamate_C5H9NO4 -> coenzyme A_C21H36N7O16P3S + N-acetyl-L-glutamate_C7H11NO5  (mitochondrion)
   Genes: ARG7

15. Acetylglutamate kinase, EC 2.7.2.8
   ATP_C10H16N5O13P3 + N-acetyl-L-glutamate_C7H11NO5 -> ADP_C10H15N5O10P2 + N-acetyl-L-gamma-glutamyl phosphate_C7H12NO8P  (mitochondrion)
   Genes: ARG56

16. N-acetyl-gamma-glutamyl-phosphate reductase, EC 1.2.1.38
   N-acetyl-L-gamma-glutamyl phosphate_C7H12NO8P + NADPH_C21H30N7O17P3 -> N-acetyl-L-glutamate 5-semialdehyde_C7H11NO4 + NADP(+)_C21H28N7O17P3 + phosphate_H3O4P  (mitochondrion)
   Genes: ARG56

17. Acetylornithine aminotransferase, mitochondrial, EC 2.6.1.11
   glutamate_C5H9NO4 + N-acetyl-L-glutamate 5-semialdehyde_C7H11NO4 -> 2-oxoglutarate_C5H6O5 + N2-acetyl-L-ornithine_C7H14N2O3  (mitochondrion)
   Genes: ARG8

18. Glutamate N-acetyltransferase, EC 2.3.1.35
   glutamate_C5H9NO4 + N2-acetyl-L-ornithine_C7H14N2O3 -> L-ornithine_C5H12N2O2 + N-acetyl-L-glutamate_C7H11NO5  (mitochondrion)
   Genes: ARG7

19. Probable amidase, EC 3.5.1.4
   4-guanidinobutanamide_C5H12N4O -> 4-guanidinobutanoate_C5H11N3O2 + NH3_H3N  (cytosol)
   Genes: AMD2

20. Probable glutamyl-tRNA(Gln) amidotransferase subunit A, mitochondrial, EC 6.3.5.-
   4-guanidinobutanamide_C5H12N4O -> 4-guanidinobutanoate_C5H11N3O2 + NH3_H3N  (cytosol)
   Genes: HER2

Genes: ASP3-2, ARG7, ARG56, ARG8, URA2, CPA2, ARG3, CAR2, ARG1, ARG4, SPE1, SPE2, SPE3, SPE4, AMD2, HER2, CAR1, DYS1